EMBL GEMs Cetobacterium somerae ATCC BAA 474: Valine, leucine and isoleucine degradation
Organism: Cetobacterium somerae ATCC BAA 474
4 reactions and 1 gene.
The model file names no subsystems; reactions are grouped by the subsystem or pathway that their identifiers have in BiGG, VMH, KEGG or MetaCyc, so a group may be only a fragment of its pathway.

reaction | equation | compartment | EC | gene rule | PMID
ECOAH9ir: 2 Methylprop 2 enoyl CoA  2 Methylbut 2 enoyl CoA | H2O + Trans-2-Methylbut-2-enoyl-CoA ⇌ (S)-3-Hydroxy-2-methylbutyryl-CoA | cytosol | 4.2.1.17 | - | -
HACD9: 3 hydroxyacyl CoA dehydrogenase  2 Methylacetoacetyl CoA | NAD+ + (S)-3-Hydroxy-2-methylbutyryl-CoA ⇌ H+ + NADH + 2-Methyl-3-acetoacetyl-CoA | cytosol | 1.1.1.35 | - | -
MACCOAT: 2-Methylacetyl-CoA thiolase | CoA + 2-Methyl-3-acetoacetyl-CoA → Acetyl-CoA + Propanoyl-CoA | cytosol | 2.3.1.9 | WP_023051638.1 | -
OIVD3: 2-oxoisovalerate dehydrogenase (acylating; 3-methyl-2-oxopentanoate) | (S)-3-Methyl-2-oxopentanoate + CoA + NAD+ → CO2 + NADH + 2-Methylbutanoyl-CoA | cytosol | 1.2.1.25 | - | -